Streptomycin biosynthesis in Parabacteroides sp. ASF519
Subsystem of Parabacteroides_sp__ASF519_SEED_model (gregmedlock/bagm), a genome-scale metabolic model of Parabacteroides sp. ASF519. It holds 7 reactions and 17 genes.
The model file names no subsystems; reactions are grouped by the subsystem or pathway that their identifiers have in BiGG, VMH, KEGG or MetaCyc, so a group may be only a fragment of its pathway.

- Glucose-1-phosphate + TTP ⇌ PPi + dTDPglucose in the cytosol_0. dTTP:alpha-D-glucose-1-phosphate thymidylyltransferase (EC 2.7.7.24), encoded by fig|1235803.3.peg.4467.
- dTDPglucose → H2O + dTDP-4-oxo-6-deoxy-D-glucose in the cytosol_0. dTDPglucose 4,6-hydro-lyase (EC 4.2.1.46), encoded by fig|1235803.3.peg.5406.
- dTDP-4-oxo-6-deoxy-D-glucose ⇌ dTDP-4-oxo-L-rhamnose in the cytosol_0. dTDP-4-dehydro-6-deoxy-D-glucose 3,5-epimerase (EC 5.1.3.13), encoded by fig|1235803.3.peg.5407 or fig|1235803.3.peg.4494.
- NADP + dTDP-rhamnose ⇌ NADPH + H+ + dTDP-4-oxo-L-rhamnose in the cytosol_0. dTDP-6-deoxy-L-mannose:NADP+ 4-oxidoreductase (EC 1.1.1.133), encoded by fig|1235803.3.peg.1540 or fig|1235803.3.peg.1213 or fig|1235803.3.peg.1540 or fig|1235803.3.peg.1213.
- H2O + Inositol 3-phosphate → Phosphate + L-Inositol in the cytosol_0. 1D myo Inositol 3 phosphate phosphohydrolase (EC 3.1.3.25), encoded by fig|1235803.3.peg.1333 or fig|1235803.3.peg.2725.
- NAD + L-Inositol ⇌ NADH + H+ + 2-Inosose in the cytosol_0. myo-Inositol:NAD+ 2-oxidoreductase (EC 1.1.1.18), encoded by fig|1235803.3.peg.4261 or fig|1235803.3.peg.1870 or fig|1235803.3.peg.2276 or fig|1235803.3.peg.3409 or fig|1235803.3.peg.1371 or fig|1235803.3.peg.1201 or fig|1235803.3.peg.2184 or fig|1235803.3.peg.1679.
- ATP + D-Glucose ⇌ ADP + H+ + D-glucose-6-phosphate in the cytosol_0. ATP:D-glucose 6-phosphotransferase (EC 2.7.1.1, 2.7.1.2), encoded by fig|1235803.3.peg.1545.